Model Exported from COBRA Toolbox (emilpaulitz/PCM): 2-Oxocarboxylic acid metabolism
Organism: an organism or community that the file does not name
35 reactions and 27 genes.

1. ATP:L-aspartate 4-phosphotransferase, EC 2.7.2.4
   Adenosine 5-triphosphate + Aspartate → Adenosine 5-diphosphate + Aspartyl-4-phosphate  (chloroplast)
   Genes: ATAre_6_1G37750 or ATAre_6_3G11070 or ATAre_6_4G27020 or ATAre_6_5G21100
   Rhea 23776, 23777; KEGG R00480; MetaNetX MNXR96085

2. ATP:N-acetyl-L-glutamate 5-phosphotransferase, EC 2.7.2.8
   Adenosine 5-triphosphate + H+, proton + N-Acetyl-L-glutamate ⇌ Adenosine 5-diphosphate + N-Acetyl-L-glutamate 5-phosphate  (chloroplast)
   Genes: ATAre_6_3G52520
   Rhea 14629, 14630; KEGG R02649; MetaNetX MNXR95256

3. N-acetyl-L-glutamate-5-semialdehyde:NADP+ 5-oxidoreductase (phosphrylating), EC 1.2.1.38
   NADP+ + Orthophosphate + H+, proton + N-Acetyl-L-glutamate 5-semialdehyde ⇌ NADPH + N-Acetyl-L-glutamate 5-phosphate  (chloroplast)
   Genes: ATAre_6_2G19740
   Rhea 21588, 21589; KEGG R03443; MetaNetX MNXR95530

4. L-Aspartate-4-semialdehyde:NADP+ oxidoreductase (phosphorylating), EC 1.2.1.11
   NADP+ + Orthophosphate + Aspartate 4-semialdehyde ⇌ NADPH + H+, proton + Aspartyl-4-phosphate  (chloroplast)
   Rhea 24284, 24285; KEGG R02291; MetaNetX MNXR96039

5. L-Isoleucine:2-oxoglutarate aminotransferase, EC 2.6.1.42
   alpha-Ketoglutarate, 2-Oxoglutarate + H+, proton + L-Isoleucine ⇌ Glutamate + (S)-3-Methyl-2-oxopentanoic acid  (chloroplast)
   Genes: ATAre_6_3G44950
   Rhea 24801, 24802; KEGG R02199; MetaNetX MNXR198610

6. L-Aspartate:2-oxoglutarate aminotransferase, EC 2.6.1.1
   alpha-Ketoglutarate, 2-Oxoglutarate + Aspartate ⇌ Glutamate + Oxaloacetate  (chloroplast)
   Genes: ATAre_6_2G21880 or ATAre_6_4G38950
   Rhea 21824, 21825; KEGG R00355; MetaNetX MNXR192556

7. L-Phenylalanine:2-oxoglutarate aminotransferase, EC 2.6.1.1, 2.6.1.9
   alpha-Ketoglutarate, 2-Oxoglutarate + Phenylalanine ⇌ Glutamate + Phenylpyruvate  (chloroplast)
   Genes: ATAre_6_2G21880 or ATAre_6_4G38950
   Rhea 25152, 25153; KEGG R00694; MetaNetX MNXR126234

8. L-Leucine:2-oxoglutarate aminotransferase, EC 2.6.1.42
   alpha-Ketoglutarate, 2-Oxoglutarate + L-Leucine ⇌ Glutamate + 4-Methyl-2-oxopentanoate  (chloroplast)
   Genes: ATAre_6_3G44950
   Rhea 18321, 18322; KEGG R01090; MetaNetX MNXR192685

9. L-Valine:2-oxoglutarate aminotransferase, EC 2.6.1.42
   alpha-Ketoglutarate, 2-Oxoglutarate + L-Valine ⇌ Glutamate + 3-Methyl-2-oxobutanoate  (chloroplast)
   Genes: ATAre_6_3G44950
   Rhea 24813, 24814; KEGG R01214; MetaNetX MNXR96230

10. N2-Acetyl-L-ornithine:2-oxoglutarate aminotransferase, EC 2.6.1.11
   alpha-Ketoglutarate, 2-Oxoglutarate + H+, proton + N-Acetylornithine ⇌ Glutamate + N-Acetyl-L-glutamate 5-semialdehyde  (chloroplast)
   Genes: ATAre_6_1G72020
   Rhea 18049, 18050; KEGG R02283; MetaNetX MNXR95388

11. acetyl-CoA:L-glutamate N-acetyltransferase, EC 2.3.1.1
   [FA0705] CoA 2:0 [Acetyl coenzyme A] + Glutamate + H+, proton ⇌ CoA + N-Acetyl-L-glutamate  (chloroplast)
   Genes: At2g22910 or At2g37500 or At4g37670
   Rhea 24292, 24293; KEGG R00259; MetaNetX MNXR190531

12. acetyl-CoA:3-methyl-2-oxobutanoate C-acetyltransferase (thioester-hydrolysing, carboxymethyl-forming);, EC 2.3.3.13
   H2O, water + [FA0705] CoA 2:0 [Acetyl coenzyme A] + 3-Methyl-2-oxobutanoate → CoA + H+, proton + alpha-Isopropylmalate  (chloroplast)
   Genes: ATAre_6_1G27050 or ATAre_6_1G65720 or ATAre_6_5G29710 or ATAre_6_5G29720
   Rhea 21524, 21525; KEGG R01213; MetaNetX MNXR188277

13. 2-Isopropylmalate hydro-lyase, EC 4.2.1.33
   2 H+, proton + alpha-Isopropylmalate ⇌ H2O, water + 2-Isopropylmaleate  (chloroplast)
   Genes: ATAre_6_2G41870 and ATAre_6_4G20470
   Rhea 16293, 16294; KEGG R03968; MetaNetX MNXR195472

14. acetyl-CoA:oxaloacetate C-acetyltransferase (thioester-hydrolysing), EC 2.3.3.1, 2.3.3.3, 2.3.3.5, 2.3.3.16
   H2O, water + [FA0705] CoA 2:0 [Acetyl coenzyme A] + Oxaloacetate → CoA + H+, proton + Citrate  (chloroplast)
   Rhea 16845, 16846; KEGG R00351; MetaNetX MNXR190844

15. 3-Isopropylmalate hydro-lyase, EC 4.2.1.33
   2 H+, proton + (2R,3S)-3-Isopropylmalate ⇌ H2O, water + 2-Isopropylmaleate  (chloroplast)
   Genes: ATAre_6_2G41870 and ATAre_6_4G20470
   Rhea 10676, 10677; KEGG R04001; MetaNetX MNXR195474

16. citrate hydro-lyase (cis-aconitate-forming), EC 4.2.1.3
   Citrate ⇌ H2O, water + cis-Aconitate  (chloroplast)
   Genes: ATAre_6_2G13640
   Rhea 10228, 10229; KEGG R01325; MetaNetX MNXR154367

17. isocitrate hydro-lyase (cis-aconitate-forming), EC 4.2.1.3
   Isocitrate ⇌ H2O, water + cis-Aconitate  (chloroplast)
   Genes: ATAre_6_2G13640
   KEGG R01900; MetaNetX MNXR191427

18. (R)-2,3-Dihydroxy-3-methylbutanoate hydro-lyase, EC 4.2.1.9
   (R)-2,3-dihydroxy-3-methylbutanoate ⇌ H2O, water + 3-Methyl-2-oxobutanoate  (chloroplast)
   Genes: ATAre_6_3G32980
   Rhea 20936, 20937; KEGG R04441; MetaNetX MNXR97358

19. 2-methylmaleate hydratase;, EC 4.2.1.35
   H2O, water + 2-Methylmaleate → D-erythro-3-Methylmalate  (chloroplast)
   Rhea 42424, 42425; KEGG R03898; MetaNetX MNXR153206
   Note: Evidence and GPR from Uniprot or BRENDA

20. (2R,3S)-3-methylmalate:NAD+ oxidoreductase, EC 1.1.1.85
   NADH + CO2, carbon dioxide + 2 H+, proton + 2-Oxobutanoate ⇌ NAD+ + D-erythro-3-Methylmalate  (chloroplast)
   Genes: At1g31180 or At1g80560 or At5g14200
   Rhea 32715, 32716; KEGG R00994; MetaNetX MNXR106779

21. rxn05109, EC 2.3.3.21
   H2O, water + Pyruvate + [FA0705] CoA 2:0 [Acetyl coenzyme A] + H+, proton → CoA + (R)-2-Methylmalate  (chloroplast)
   Rhea 19045, 19046; KEGG R07399; MetaNetX MNXR149906
   Note: Evidence and GPR from Uniprot or BRENDA

22. (R)-2-methylmalate hydro-lyase (2-methylmaleate-forming), EC 4.2.1.35
   (R)-2-Methylmalate → H2O, water + 2-Methylmaleate  (chloroplast)
   Rhea 22332, 22333; KEGG R03896; MetaNetX MNXR148444
   Note: Evidence and GPR from Uniprot or BRENDA

23. N2-acetyl-L-ornithine amidohydrolase, EC 3.5.1.14, 3.5.1.16
   H2O, water + N-Acetylornithine → Acetate + L-Ornithine + H+, proton  (chloroplast)
   Rhea 15941, 15942; KEGG R00669; MetaNetX MNXR95377
   Note: Evidence and GPR from Uniprot or BRENDA

24. (2R,3S)-3-isopropylmalate:NAD+ oxidoreductase, EC 1.1.1.85
   NAD+ + H+, proton + (2R,3S)-3-Isopropylmalate → NADH + (2S)-2-Isopropyl-3-oxosuccinate  (chloroplast)
   Genes: ATAre_6_1G71990
   Rhea 10892, 10893; KEGG R04426; MetaNetX MNXR100878

25. 2-Oxo-4-methyl-3-carboxypentanoate decarboxylation, EC 1.1.1.85
   (2S)-2-Isopropyl-3-oxosuccinate → CO2, carbon dioxide + H+, proton + 4-Methyl-2-oxopentanoate  (chloroplast)
   Genes: ATAre_6_1G71990
   Rhea 25078, 25079; KEGG R01652; MetaNetX MNXR102180

26. (R)-2,3-Dihydroxy-3-methylbutanoate:NADP+ oxidoreductase (isomerizing), EC 1.1.1.86
   NADP+ + (R)-2,3-dihydroxy-3-methylbutanoate ⇌ NADPH + H+, proton + 3-Hydroxy-3-methyl-2-oxobutanoic acid  (chloroplast)
   Genes: ATAre_6_3G53480
   Rhea 31139, 31140; KEGG R04440; MetaNetX MNXR100904

27. (R)-2,3-Dihydroxy-3-methylpentanoate:NADP+ oxidoreductase (isomerizing), EC 1.1.1.86
   NADP+ + (R)-2,3-Dihydroxy-3-methylpentanoate ⇌ NADPH + H+, proton + (R)-3-Hydroxy-3-methyl-2-oxopentanoate  (chloroplast)
   Genes: ATAre_6_3G53480
   KEGG R05068; MetaNetX MNXR188296

28. pyruvate:2-oxobutanoate acetaldehydetransferase (decarboxylating), EC 2.2.1.6
   Pyruvate + 2 H+, proton + 2-Oxobutanoate → CO2, carbon dioxide + (S)-2-Aceto-2-hydroxybutanoate  (chloroplast)
   Genes: ATAre_6_3G43890
   Rhea 27654, 27655; KEGG R08648; MetaNetX MNXR151587

29. (S)-2-Aceto-2-hydroxybutanoate:NADP+ oxidoreductase (isomerizing), EC 1.1.1.86
   (S)-2-Aceto-2-hydroxybutanoate ⇌ (R)-3-Hydroxy-3-methyl-2-oxopentanoate  (chloroplast)
   Genes: ATAre_6_3G53480
   Rhea 25404, 25405; KEGG R05069; MetaNetX MNXR191966

30. Isocitrate:NADP+ oxidoreductase (decarboxylating), EC 1.1.1.42
   NADP+ + Isocitrate ⇌ NADPH + CO2, carbon dioxide + alpha-Ketoglutarate, 2-Oxoglutarate  (chloroplast)
   KEGG R00267; MetaNetX MNXR191121

31. 2-oxoglutarate:NAD+ 2-oxidoreductase (CoA-succinylating);, EC 1.2.1.105
   NAD+ + CoA + alpha-Ketoglutarate, 2-Oxoglutarate → NADH + CO2, carbon dioxide + Succinyl-CoA  (chloroplast)
   Rhea 27786, 27787; KEGG R08549; MetaNetX MNXR190634
   Note: Evidence and GPR from Uniprot or BRENDA

32. citrate hydroxymutase, EC 4.2.1.3
   Citrate ⇌ Isocitrate  (chloroplast)
   Genes: ATAre_6_2G13640
   KEGG R01324; MetaNetX MNXR191571

33. (2R,3S)-3-isopropylmalate hydro-lyase (2-isopropylmaleate-forming), EC 4.2.1.33
   (2R,3S)-3-Isopropylmalate ⇌ alpha-Isopropylmalate  (chloroplast)
   Genes: ATAre_6_2G41870 and ATAre_6_4G20470
   Rhea 32287, 32288; KEGG R10170; MetaNetX MNXR113536

34. (R)-2,3-Dihydroxy-3-methylpentanoate hydro-lyase, EC 4.2.1.9
   (R)-2,3-Dihydroxy-3-methylpentanoate → H2O, water + (S)-3-Methyl-2-oxopentanoic acid  (chloroplast)
   Genes: ATAre_6_3G32980
   Rhea 27694, 27695; KEGG R05070; MetaNetX MNXR198617

35. (2R,3S)-3-isopropylmalate:NAD+ oxidoreductase, EC 1.1.1.85
   NAD+ + (2R,3S)-3-Isopropylmalate → NADH + CO2, carbon dioxide + 4-Methyl-2-oxopentanoate  (chloroplast)
   Genes: ATAre_6_1G71990
   Rhea 32271, 32272; KEGG R10052; MetaNetX MNXR113436

Genes: ATAre_6_2G21880, ATAre_6_4G38950, ATAre_6_1G37750, ATAre_6_3G11070, ATAre_6_4G27020, ATAre_6_5G21100, ATAre_6_3G44950, ATAre_6_1G27050, ATAre_6_1G65720, ATAre_6_5G29710, ATAre_6_5G29720, ATAre_6_2G13640, ATAre_6_1G71990, ATAre_6_1G72020, ATAre_6_3G52520, ATAre_6_2G19740, ATAre_6_2G41870, ATAre_6_4G20470, ATAre_6_3G53480, ATAre_6_3G32980, ATAre_6_3G43890, At2g22910, At2g37500, At4g37670, At1g31180, At1g80560, At5g14200